Vitamin B6 metabolism in Enterococcus faecium E2883
Subsystem of AGORA2 Enterococcus faecium E2883, a genome-scale metabolic model of Enterococcus faecium E2883, version 2.01. It holds 4 reactions and 6 genes.

1. Erythrose 4-phosphate dehydrogenase (E4PD), EC 1.2.1.72
   D-Erythrose 4-phosphate + H2O + NAD+ <-> 4-Phospho-D-erythronate + 2 H+ + NADH  (cytosol)
   Genes: 1138922.3.1648.peg or 1138922.3.976.peg

2. Erythronate 4-phosphate (4per) dehydrogenase (PERD), EC 1.1.1.290
   4-Phospho-D-erythronate + NAD+ <-> H+ + NADH + 2-Oxo-3-hydroxy-4-phosphobutanoate  (cytosol)
   Genes: 1138922.3.2004_4.peg or 1138922.3.2005_4.peg or 1138922.3.612_4.peg

3. Pyridoxine biosynthesis glutamine amidotransferase (PLPS), EC 2.4.2.-
   Glyceraldehyde 3-phosphate + L-glutamine + D-ribulose 5-phosphate(2-) -> L-glutamate + 3 H2O + H+ + phosphate + Pyridoxal 5-phosphate  (cytosol)

4. Pyridoxal Kinase (PYDXK), EC 2.7.1.35
   ATP + Pyridoxal -> ADP + H+ + Pyridoxal 5-phosphate  (cytosol)
   Genes: 1138922.3.1081_12.peg